One subsystem of The Consensus Genome-Scale Metabolic Model of Yeast (laksherthanlife/model-frederick), a genome-scale metabolic model of Saccharomyces cerevisiae S288C: 30 reactions and 30 genes.

1. 5'-methylthioadenosine phosphorylase, EC 2.4.2.28
   5'-S-methyl-5'-thioadenosine + phosphate => adenine + S-methyl-5-thio-alpha-D-ribose 1-phosphate  (cytoplasm)
   Genes: MEU1
   Evidence: PMID 14506228

2. 5-methylthioribose-1-phosphate isomerase
   S-methyl-5-thio-alpha-D-ribose 1-phosphate <=> S-methyl-5-thio-D-ribulose 1-phosphate  (cytoplasm)
   Genes: MRI1
   Evidence: PMID 14506228

3. 5-methylthio-5-deoxy-D-ribulose 1-phosphate dehydratase
   S-methyl-5-thio-D-ribulose 1-phosphate => 5-(methylsulfanyl)-2,3-dioxopentyl phosphate + H2O  (cytoplasm)
   Genes: MDE1
   Evidence: PMID 14506228
   Note: MetaNetX ID curated (PR #220)

4. 2,3-diketo-5-methylthio-1-phosphopentane degradation reaction, EC 1.13.11.54, 3.1.3.77
   5-(methylsulfanyl)-2,3-dioxopentyl phosphate + H2O + oxygen => 4-methylthio-2-oxobutanoate + formate + 2 H+ + phosphate  (cytoplasm)
   Genes: UTR4 and ADI1
   Evidence: PMID 14506228

5. 2-keto-4-methylthiobutyrate transamination
   4-methylthio-2-oxobutanoate + L-glutamate => 2-oxoglutarate + L-methionine  (cytoplasm)
   Genes: BAT1 or BAT2 or ARO8 or ARO9
   Evidence: PMID 14506228

6. 2-aminobutanoate:2-oxoglutarate aminotransferase, EC 2.6.1.42
   2-oxobutanoate + L-glutamate <=> 2-oxoglutarate + 2-aminobutanoate  (cytoplasm)
   Note: added after the Biolog update (PR #149); 2-aminobutanoate_N Source

7. methionine adenosyltransferase, EC 2.5.1.6
   ATP + H2O + L-methionine => diphosphate + phosphate + S-adenosyl-L-methionine  (cytoplasm)
   Genes: SAM2 or SAM1
   Evidence: PMID 194884

8. diphthine synthase, EC 2.1.1.314
   2-(3-amino-3-carboxypropyl)-L-histidine + S-adenosyl-L-methionine => 2-[3-carboxy-3-(methylammonio)propyl]-L-histidine + H+ + S-adenosyl-L-homocysteine  (cytoplasm)
   Genes: DPH5
   Evidence: PMID 1508200

9. adenosylhomocysteinase, EC 3.3.1.1
   H2O + S-adenosyl-L-homocysteine => adenosine + L-homocysteine  (cytoplasm)
   Genes: SAH1
   Evidence: PMID 15556636

10. 5-methyltetrahydropteroyltriglutamate-homocysteine S-methyltransferase, EC 2.1.1.14
   5-methyltetrahydropteroyltri-L-glutamic acid + L-homocysteine => L-methionine + tetrahydropteroyltri-L-glutamic acid  (cytoplasm)
   Genes: MET6
   Evidence: PMID 3542720

11. L-methionine:thioredoxin-disulfide S-oxidoreductase, EC 1.8.4.11
   H2O + L-methionine + TRX1 disulphide <=> H+ + TRX1 + L-methionine (S)-S-oxide  (cytoplasm)
   Genes: MXR1
   Note: added after new annotation (PR #142) | alternative MetaNetX ID MNXR139547 (PR #220) | model.S(601,3553) curated (PR #222)

12. L-methionine:oxidized-thioredoxin S-oxidoreductase, EC 1.8.4.14
   H2O + L-methionine + TRX1 disulphide <=> H+ + TRX1 + L-Methionine S-oxide  (cytoplasm)
   Genes: YKL069W
   Note: added after new annotation (PR #142) | model.S(601,3569) curated (PR #222)

13. N-Acyl-Aliphatic-L-Amino Acid Amidohydrolase, EC 3.5.1.14
   H2O + N(alpha)-acetyl-L-methionine <=> acetate + L-methionine  (cytoplasm)
   Note: added after the Biolog update (PR #149); N(alpha)-acetyl-L-methionine_S Source

14. homocysteine S-methyltransferase, EC 2.1.1.10
   L-homocysteine + S-adenosyl-L-methionine => H+ + L-methionine + S-adenosyl-L-homocysteine  (cytoplasm)
   Genes: MHT1 or SAM4
   Evidence: PMID 11013242

15. methionine synthase, EC 2.1.1.14
   5-methyltetrahydrofolate + L-homocysteine => L-methionine + THF  (cytoplasm)
   Genes: MET6
   Evidence: PMID 16083849
   Note: model.S(601,584) curated (PR #222)

16. O4-succinyl-L-homoserine:hydrogen sulfide S-(3-amino-3-carboxypropyl)transferase; O-succinyl-L-homoserine succinate-lyase (adding hydrogen sulfide), EC 2.5.1.-, 2.5.1.48
   hydrogen sulfide + O-succinyl-L-homoserine <=> L-homocysteine + succinate  (cytoplasm)
   Genes: STR2 or HSU1 or YML082W
   Note: added after the Biolog update (PR #149); rhea:27826;L-methionine_N Source

17. O3-acetyl-L-serine:hydrogen-sulfide 2-amino-2-carboxyethyltransferase; O3-acetyl-L-serine acetate-lyase (adding hydrogen sulfide), EC 2.5.1.47
   O-acetyl-L-serine + hydrogen sulfide <=> acetate + L-cysteine  (mitochondrion)
   Genes: MCY1
   Note: added after new annotation (PR #142)

18. O-Succinyl-L-homoserine succinate-lyase (deaminating; 2-oxobutanoate-forming), EC 2.5.1.48
   H2O + O-succinyl-L-homoserine => 2-oxobutanoate + ammonium + H+ + succinate  (cytoplasm)
   Genes: HSU1 or YML082W
   Note: added after new annotation (PR #142) | rxnDirection curated (PR #227)

19. 3-Sulfino-L-alanine 4-carboxy-lyase, EC 3.13.1.-
   H2O + 3-sulfino-L-alanine => H+ + L-alanine + sulphite  (cytoplasm)
   Note: added after the Biolog update (PR #149); rhea:28278;3-sulfino-L-alanine_S Source | model.S(601,3735) curated (PR #222)

20. Amino-Acid N-Acetyltransferase
   CoA + H+ + N-acetyl-L-cysteine <=> acetyl-CoA + L-cysteine  (cytoplasm)
   Note: added after the Biolog update (PR #149); bigg:RE2223M;N-acetyl-L-cysteine_S Source

21. homoserine O-trans-acetylase, EC 2.3.1.31
   acetyl-CoA + L-homoserine => CoA + O-acetyl-L-homoserine  (cytoplasm)
   Genes: MET2
   Evidence: PMID 16232856

22. cystathionine gamma-synthase, EC 2.5.1.48
   L-cysteine + O-acetyl-L-homoserine => acetate + H+ + L-cystathionine  (cytoplasm)
   Genes: STR2
   Evidence: PMID 10821189

23. cystathionine b-lyase, EC 4.4.1.8
   H2O + L-cystathionine => ammonium + L-homocysteine + pyruvate  (cytoplasm)
   Genes: IRC7 or STR3
   Evidence: PMID 10922376

24. cystathionine g-lyase, EC 4.4.1.1
   H2O + L-cystathionine => 2-oxobutanoate + ammonium + L-cysteine  (cytoplasm)
   Genes: CYS3
   Evidence: PMID 1577698

25. O-succinylhomoserine lyase (L-cysteine), EC 4.4.1.1
   L-cysteine + O-succinyl-L-homoserine => H+ + L-cystathionine + succinate  (cytoplasm)
   Genes: HSU1 or YML082W or CYS3
   Evidence: PMID 8511969

26. O-acetylhomoserine (thiol)-lyase, EC 2.5.1.47, 2.5.1.49
   methanethiol + O-acetyl-L-homoserine => acetate + H+ + L-methionine  (cytoplasm)
   Genes: MET17
   Evidence: PMID 15042590

27. O-acetylhomoserine (thiol)-lyase, EC 2.5.1.47, 2.5.1.49
   hydrogen sulfide + O-acetyl-L-homoserine => acetate + L-homocysteine  (cytoplasm)
   Genes: MET17
   Evidence: PMID 15042590
   Note: model.S(601,655) curated (PR #222)

28. serine O-acetyltransferase
   acetyl-CoA + L-serine => CoA + O-acetyl-L-serine  (cytoplasm)
   Genes: ARD1 and NAT1 and NAT5
   Evidence: PMID 8335636

29. cysteine synthase, EC 2.5.1.47, 2.5.1.49
   hydrogen sulfide + O-acetyl-L-serine => acetate + L-cysteine  (cytoplasm)
   Genes: MET17
   Evidence: PMID 21623372, 7765825
   Note: Regulatory role only Closed in the default model.

30. L-cysteate bisulfite-lyase (deaminating), EC 4.4.1.25
   H2O + L-cysteate => ammonium + H+ + pyruvate + sulphite  (cytoplasm)
   Note: added after the Biolog update (PR #149); rhea:13441;L-cysteate_S Source | model.S(601,3772) curated (PR #222)

Genes: UTR4, ADI1, BAT1, BAT2, ARO8, ARO9, MEU1, MET6, MDE1, MRI1, SAH1, IRC7, STR3, CYS3, STR2, MET17, DPH5, MHT1, SAM4, MET2, SAM2, SAM1, HSU1, YML082W, ARD1, NAT1, NAT5, MXR1, YKL069W, MCY1

Subsystem: Cysteine and methionine metabolism